Inositol phosphate metabolism in Brucella abortus A13334
Subsystem of Path2Models BMID000000141673, a genome-scale metabolic model of Brucella abortus A13334. It holds 12 reactions and 11 genes.
The model assigns no subsystems; reactions are grouped by the KEGG pathway of their KEGG reaction, so a group may be only a fragment of its pathway. Arrows are two-way because the pipeline did not curate directions.

1. D-glyceraldehyde-3-phosphate aldose-ketose-isomerase, EC 5.3.1.1
   glycerone phosphate <-> D-glyceraldehyde 3-phosphate  (intracellular)
   Genes: BAA13334_I02159 or BAA13334_II00814
   KEGG R01015

2. 1D-myo-Inositol 3-phosphate phosphohydrolase, EC 3.1.3.25
   H2O + 1D-myo-inositol 3-phosphate(2-) <-> myo-inositol + phosphate  (intracellular)
   Genes: BAA13334_I01245 or BAA13334_II00547 or BAA13334_II01050
   KEGG R01187

3. myo-Inositol:NAD+ 2-oxidoreductase, EC 1.1.1.18
   H(+) + NADH(2-) + 2,4,6/3,5-pentahydroxycyclohexanone <-> myo-inositol + NAD(+)  (intracellular)
   Genes: BAA13334_II01060
   KEGG R01183

4. 1D-myo-Inositol 4-phosphate phosphohydrolase, EC 3.1.3.25
   H2O + 1D-myo-inositol 4-phosphate(2-) <-> myo-inositol + phosphate  (intracellular)
   Genes: BAA13334_I01245 or BAA13334_II00547 or BAA13334_II01050
   KEGG R01186

5. 1D-myo-Inositol 1-phosphate phosphohydrolase, EC 3.1.3.25
   H2O + 1D-myo-inositol 1-phosphate(2-) <-> myo-inositol + phosphate  (intracellular)
   Genes: BAA13334_I01245 or BAA13334_II00547 or BAA13334_II01050
   KEGG R01185

6. 3-Oxopropanoate:NAD+ oxidoreductase (decarboxylating, CoA-acetylating), EC 1.2.1.-, 1.2.1.18, 1.2.1.27
   CoA + 3-oxopropanoate + NAD(+) <-> NADH(2-) + CO(2) + acetyl-CoA(4-)  (intracellular)
   Genes: BAA13334_I01053
   KEGG R00705

7. 3-Oxopropanoate:NADP+ oxidoreductase (decarboxylating, CoA-acetylating), EC 1.2.1.-, 1.2.1.18
   CO(2) + acetyl-CoA(4-) + NADPH <-> CoA + 3-oxopropanoate + NADP(+)  (intracellular)
   Genes: BAA13334_I01053
   KEGG R00706

8. D-chiro-inositol:NAD+ oxidoreductase, EC 1.1.1.18, 1.1.1.n6
   H(+) + NADH(2-) + 2D-2,3,5/4,6-pentahydroxycyclohexanone <-> 1D-chiro-inositol + NAD(+)  (intracellular)
   Genes: BAA13334_II01060
   KEGG R09951

9. 2,4,6/3,5-Pentahydroxycyclohexanone hydro-lyase, EC 4.2.1.44
   H(+) + 3D-3,5/4-trihydroxycyclohexane-1,2-dione + H2O <-> 2,4,6/3,5-pentahydroxycyclohexanone  (intracellular)
   Genes: BAA13334_II01053
   KEGG R02782

10. 3D-(3,5/4)-Trihydroxycyclohexane-1,2-dione acylhydrolase (decyclizing), EC 3.7.1.-, 3.7.1.n2
   H(+) + 3D-3,5/4-trihydroxycyclohexane-1,2-dione + H2O <-> H(+) + 5-deoxy-D-glucuronate  (intracellular)
   Genes: BAA13334_II01055
   KEGG R08603

11. 5-Deoxy-glucuranate isomerase, EC 5.3.1.-, 5.3.1.n1
   5-dehydro-2-deoxy-D-gluconate <-> 5-deoxy-D-glucuronate  (intracellular)
   Genes: BAA13334_II01051
   KEGG R08503

12. ATP:5-dehydro-2-deoxy-D-gluconate 6-phosphotransferase, EC 2.7.1.92
   H(+) + 6-phosphonato-5-dehydro-2-deoxy-D-gluconate(3-) + ADP <-> 5-dehydro-2-deoxy-D-gluconate + ATP  (intracellular)
   Genes: BAA13334_II01057
   KEGG R05661

Genes: BAA13334_I02159, BAA13334_II00814, BAA13334_I01053, BAA13334_I01245, BAA13334_II00547, BAA13334_II01050, BAA13334_II01060, BAA13334_II01053, BAA13334_II01055, BAA13334_II01051, BAA13334_II01057